E. coli iJR904 (bioasp/meneco-pp): Alanine and Aspartate Metabolism
Organism: an organism or community that the file does not name
7 reactions.
The model file names no subsystems; reactions are grouped by the subsystem or pathway that their identifiers have in BiGG, VMH, KEGG or MetaCyc, so a group may be only a fragment of its pathway.

- asn-L + H2O -> asp-L + Ammonium in the periplasm. L-asparaginase (EC 3.5.1.1, 3.5.1.38, 3.5.5.4), no gene assigned.
- ala-D + Flavin adenine dinucleotide oxidized + H2O -> Pyruvate + Flavin adenine dinucleotide reduced + Ammonium in the cytosol. D-Amino acid dehydrogenase (EC 1.4.99.1), no gene assigned.
- asn-L + H2O -> asp-L + Ammonium in the cytosol. L-asparaginase (EC 3.5.1.1, 3.5.1.38, 3.5.5.4), no gene assigned.
- asp-L + ATP C10H12N5O13P3 + gln-L + H2O -> H+ + glu-L + Diphosphate + asn-L + AMP C10H12N5O7P in the cytosol. Asparagine synthase (glutamine-hydrolysing) (EC 6.3.5.4), no gene assigned.
- 2-Oxoglutarate + asp-L <-> glu-L + Oxaloacetate in the cytosol. Aspartate transaminase (EC 2.6.1.1), no gene assigned.
- asp-L + ATP C10H12N5O13P3 + Ammonium -> H+ + Diphosphate + asn-L + AMP C10H12N5O7P in the cytosol. Asparagine synthetase (EC 6.3.1.1, 6.3.5.4), no gene assigned.
- asp-L -> Ammonium + Fumarate in the cytosol. L-aspartase (EC 4.3.1.1), no gene assigned.